guanine and guanosine salvage in an organism or community that the file does not name
Subsystem of SRR22360821_bin.11 (ParkinsonLab/Chicken_microbiome), a genome-scale metabolic model of an organism or community that the file does not name. It holds 11 reactions and 3 genes.

- Phosphate + Adenosine <=> Adenine + Ribose 1-phosphate in the cytosol. Adenosine:phosphate alpha-D-ribosyltransferase (EC 2.4.2.1), encoded by k141_76134_5730_4933.
- Phosphate + Deoxyadenosine <=> Adenine + deoxyribose-1-phosphate in the cytosol. Deoxyadenosine:orthophosphate ribosyltransferase (EC 2.4.2.1), encoded by k141_76134_5730_4933.
- Phosphate + Deoxyguanosine <=> deoxyribose-1-phosphate + Guanine in the cytosol. Deoxyguanosine:orthophosphate ribosyltransferase (EC 2.4.2.2, 2.4.2.4), encoded by k141_20473_1191_7 or k141_64783_1122_2306 or k141_76134_5730_4933.
- Phosphate + Guanosine <=> Ribose 1-phosphate + Guanine in the cytosol. guanosine:phosphate alpha-D-ribosyltransferase (EC 2.4.2.1), encoded by k141_76134_5730_4933.
- Phosphate + Inosine <=> Ribose 1-phosphate + HYXN in the cytosol. inosine:phosphate alpha-D-ribosyltransferase (EC 2.4.2.1), encoded by k141_76134_5730_4933.
- Phosphate + Deoxyinosine <=> deoxyribose-1-phosphate + HYXN in the cytosol. Deoxyinosine:orthophosphate ribosyltransferase (EC 2.4.2.2, 2.4.2.4), encoded by k141_20473_1191_7 or k141_64783_1122_2306 or k141_76134_5730_4933.
- Phosphate + Deoxyuridine <=> Uracil + deoxyribose-1-phosphate in the cytosol. deoxyuridine:orthophosphate 2-deoxy-D-ribosyltransferase (EC 2.4.2.2, 2.4.2.4), encoded by k141_20473_1191_7 or k141_64783_1122_2306 or k141_76134_5730_4933.
- Phosphate + Nebularine <=> Ribose 1-phosphate + Purine in the cytosol. purine-nucleoside:phosphate ribosyltransferase (EC 2.4.2.1), encoded by k141_76134_5730_4933.
- Phosphate + N-Ribosylnicotinamide => H+ + Ribose 1-phosphate + Nicotinamide in the cytosol. N-Ribosylnicotinamide:orthophosphate ribosyltransferase (EC 2.4.2.1), encoded by k141_76134_5730_4933.
- Phosphate + Nicotinate D-ribonucleoside => H+ + Ribose 1-phosphate + Niacin in the cytosol. Nicotinate D-ribonucleoside:orthophosphate ribosyltransferase (EC 2.4.2.1), encoded by k141_76134_5730_4933.
- Phosphate + Xanthosine => Ribose 1-phosphate + XAN in the cytosol. Xanthosine:orthophosphate ribosyltransferase (EC 2.4.2.1), encoded by k141_76134_5730_4933.

Genes: k141_76134_5730_4933, k141_20473_1191_7, k141_64783_1122_2306